Glutathione metabolism in Lacticaseibacillus paracasei subsp. paracasei Lpp49
Subsystem of Lactobacillus paracasei subsp. paracasei Lpp49 (Tjmoutinho/Lactobacillus), a genome-scale metabolic model of Lacticaseibacillus paracasei subsp. paracasei Lpp49. It holds 5 reactions and 6 genes.
The model file names no subsystems; reactions are grouped by the subsystem or pathway that their identifiers have in BiGG, VMH, KEGG or MetaCyc, so a group may be only a fragment of its pathway.

1. L-cysteinylglycine dipeptidase (rxn00650_c), EC 3.4.11.1, 3.4.11.2, 3.4.11.23
   H2O + Cys-Gly <-> Glycine + L-Cysteine  (cytosol)
   Genes: 1256213_._3_._peg_._2184 or (1256213_._3_._peg_._1027 or 1256213_._3_._peg_._1475)

2. L-Glutamate:L-cysteine gamma-ligase (ADP-forming) (rxn00646_c), EC 6.3.2.2
   ATP + L-Glutamate + L-Cysteine -> ADP + Phosphate + H+ + gamma-Glutamylcysteine  (cytosol)
   Genes: 1256213_._3_._peg_._2682

3. glutathione gamma-glutamylaminopeptidase (rxn00350_c), EC 2.3.2.2, 3.4.19.13
   L-Glutamate + Cys-Gly -> H2O + GSH  (cytosol)

4. Glutathione:hydrogen-peroxide oxidoreductase (rxn00205_c), EC 1.11.1.9
   H2O2 + 2 GSH -> 2 H2O + Oxidized glutathione  (cytosol)
   Genes: 1256213_._3_._peg_._314 or 1256213_._3_._peg_._314

5. Thiosulfate:thiol sulfurtransferase (rxn06060_c), EC 2.8.1.3
   2 GSH + H2S2O3 <-> H+ + Sulfite + Oxidized glutathione + H2S  (cytosol)
   Genes: 1256213_._3_._peg_._2064